A KEGG organism pathway
Organism: Ralstonia pickettii 12J (Prokaryotes > Bacteria > Betaproteobacteria > Ralstonia) (part 4 of 9)
Genes are placed on KEGG's reference pathway by orthology. The organism may not use every step.

Reaction sequence 45:
3. (S)-5-Oxo-2,5-dihydrofuran-2-acetate <=> 2-Oxo-2,3-dihydrofuran-5-acetate (R06990, EC 5.3.3.4). Catalysed by muconolactone D-isomerase: Rpic_1362.
4. 2-Oxo-2,3-dihydrofuran-5-acetate <=> 3-Oxoadipate. 2-Oxo-2,3-dihydrofuran-5-acetate + H2O <=> 3-Oxoadipate (R02991, EC 3.1.1.24). Catalysed by 3-oxoadipate enol-lactonase: Rpic_0152, Rpic_2455.

Reaction sequence 46:
1. 3-Methyl-2-oxobutanoic acid + Acetyl-CoA <=> alpha-Isopropylmalate. alpha-Isopropylmalate + CoA <=> Acetyl-CoA + 3-Methyl-2-oxobutanoic acid + H2O (R01213, EC 2.3.3.13). Catalysed by 2-isopropylmalate synthase: Rpic_2223, Rpic_4806.
2. alpha-Isopropylmalate => (2R,3S)-3-Isopropylmalate. alpha-Isopropylmalate <=> 2-Isopropylmaleate + H2O (R03968, EC 4.2.1.33). Catalysed by 3-isopropylmalate/(R)-2-methylmalate dehydratase large subunit: Rpic_1381, Rpic_2145; 3-isopropylmalate/(R)-2-methylmalate dehydratase small subunit: Rpic_1382, Rpic_2144. Then: (2R,3S)-3-Isopropylmalate <=> 2-Isopropylmaleate + H2O (R04001, EC 4.2.1.33). Catalysed by 3-isopropylmalate/(R)-2-methylmalate dehydratase large subunit: Rpic_1381, Rpic_2145; 3-isopropylmalate/(R)-2-methylmalate dehydratase small subunit: Rpic_1382, Rpic_2144.
3. (2R,3S)-3-Isopropylmalate <=> 4-Methyl-2-oxopentanoate. (2R,3S)-3-Isopropylmalate + NAD+ <=> (2S)-2-Isopropyl-3-oxosuccinate + NADH + H+ (R04426, EC 1.1.1.85). Catalysed by 3-isopropylmalate dehydrogenase: Rpic_2143. Then: 4-Methyl-2-oxopentanoate + CO2 <=> (2S)-2-Isopropyl-3-oxosuccinate (R01652). Non-enzymatic.

Reaction sequence 47 (genes listed for only part of it):
1. Acetyl-CoA <=> Malonyl-CoA. ATP + Acetyl-CoA + HCO3- <=> ADP + Orthophosphate + Malonyl-CoA (R00742, EC 6.4.1.2). Catalysed by acetyl-CoA carboxylase, biotin carboxylase subunit: Rpic_3032; acetyl-CoA carboxylase carboxyl transferase subunit alpha: Rpic_1010; acetyl-CoA carboxylase carboxyl transferase subunit beta: Rpic_2134; acetyl-CoA carboxylase biotin carboxyl carrier protein: Rpic_3031.
2. Malonyl-CoA <=> Malonyl-[acyl-carrier protein]. Malonyl-CoA + Acyl-carrier protein <=> CoA + Malonyl-[acyl-carrier protein] (R01626, EC 2.3.1.39). Catalysed by [acyl-carrier-protein] S-malonyltransferase: Rpic_0916.
3. From the substrate of step 1: Acetyl-CoA <=> Acetyl-[acyl-carrier protein]. Reaction R01624. No gene is listed for this step.
4. Acetyl-[acyl-carrier protein] + Malonyl-[acyl-carrier protein] <=> Acetoacetyl-[acp]. Reaction R04355 (Rpic_0303, Rpic_4771, Rpic_4775, Rpic_0919, Rpic_4774), as in step 1 of reaction sequence 1.
- Alternative to steps 3-4: Acetyl-CoA + Malonyl-[acyl-carrier protein] <=> Acetoacetyl-[acp]. Acetyl-CoA + Malonyl-[acyl-carrier protein] <=> Acetoacetyl-[acp] + CoA + CO2 (R10707, EC 2.3.1.180). Catalysed by 3-oxoacyl-[acyl-carrier-protein] synthase III: Rpic_0915.

Reaction sequence 48:
1. D-Glucose 1-phosphate <=> dTDP-glucose. dTTP + D-Glucose 1-phosphate <=> Diphosphate + dTDP-glucose (R02328, EC 2.7.7.24). Catalysed by glucose-1-phosphate thymidylyltransferase: Rpic_0639.
2. dTDP-glucose <=> dTDP-4-oxo-6-deoxy-D-glucose. dTDP-glucose <=> dTDP-4-oxo-6-deoxy-D-glucose + H2O (R06513, EC 4.2.1.46). Catalysed by dTDP-glucose 4,6-dehydratase: Rpic_0640.
3. dTDP-4-oxo-6-deoxy-D-glucose <=> dTDP-4-dehydro-beta-L-rhamnose (R06514, EC 5.1.3.13). Catalysed by dTDP-4-dehydrorhamnose 3,5-epimerase: Rpic_0638, Rpic_4736.
4. dTDP-4-dehydro-beta-L-rhamnose <=> dTDP-L-rhamnose. dTDP-L-rhamnose + NADP+ <=> dTDP-4-dehydro-beta-L-rhamnose + NADPH + H+ (R02777, EC 1.1.1.133). Catalysed by dTDP-4-dehydrorhamnose reductase: Rpic_0637.

Reaction sequence 49:
1. Octanoyl-[acp] <=> [Lipoyl-carrier protein E2]-N6-octanoyl-L-lysine. Octanoyl-[acp] + Lipoyl-carrier protein E2 <=> [Lipoyl-carrier protein E2]-N6-octanoyl-L-lysine + Acyl-carrier protein (R12427, EC 2.3.1.181). Catalysed by lipoyl(octanoyl) transferase: Rpic_0179.
2. [Lipoyl-carrier protein E2]-N6-octanoyl-L-lysine <=> Enzyme N6-(dihydrolipoyl)lysine. [Lipoyl-carrier protein E2]-N6-octanoyl-L-lysine + [Fe-S] cluster scaffold protein carrying a [4Fe-4S]2+ cluster + 2 S-Adenosyl-L-methionine + 2 Reduced [2Fe-2S] ferredoxin + 8 H+ <=> Enzyme N6-(dihydrolipoyl)lysine + [Fe-S] cluster scaffold protein + 2 Hydrogen sulfide + 4 Fe2+ + 2 L-Methionine + 2 5'-Deoxyadenosine + 2 Oxidized [2Fe-2S] ferredoxin (R12423, EC 2.8.1.8). Catalysed by lipoyl synthase: Rpic_0178.
3. From the substrate of step 1: Octanoyl-[acp] <=> [Glycine cleavage system H]-N6-octanoyl-L-lysine. Octanoyl-[acp] + Glycine cleavage system H <=> [Glycine cleavage system H]-N6-octanoyl-L-lysine + Acyl-carrier protein (R12428, EC 2.3.1.181). Catalysed by lipoyl(octanoyl) transferase: Rpic_0179.
4. [Glycine cleavage system H]-N6-octanoyl-L-lysine <=> Dihydrolipoylprotein. [Glycine cleavage system H]-N6-octanoyl-L-lysine + [Fe-S] cluster scaffold protein carrying a [4Fe-4S]2+ cluster + 2 S-Adenosyl-L-methionine + 2 Reduced [2Fe-2S] ferredoxin + 8 H+ <=> Dihydrolipoylprotein + [Fe-S] cluster scaffold protein + 2 Hydrogen sulfide + 4 Fe2+ + 2 L-Methionine + 2 5'-Deoxyadenosine + 2 Oxidized [2Fe-2S] ferredoxin (R12424, EC 2.8.1.8). Catalysed by lipoyl synthase: Rpic_0178.

Reaction sequence 50:
1. GMP <=> Guanosine. GMP + H2O <=> Guanosine + Orthophosphate (R01227, EC 3.1.3.5). Catalysed by 5'/3'-nucleotidase: Rpic_1048.
2. Guanosine <=> Guanine. Guanosine + Orthophosphate <=> Guanine + alpha-D-Ribose 1-phosphate (R02147, EC 2.4.2.1). Catalysed by purine-nucleoside/S-methyl-5'-thioadenosine phosphorylase / adenosine deaminase: Rpic_1918; purine/pyrimidine-nucleoside phosphorylase: Rpic_2828.
3. Guanine <=> Xanthine. Guanine + H2O <=> Xanthine + Ammonia (R01676, EC 3.5.4.3). Catalysed by guanine deaminase: Rpic_2250.
4. Xanthine <=> Urate. Reaction R02103 (Rpic_3374, Rpic_3375, Rpic_2246, Rpic_2247, Rpic_3376), as in step 1 of reaction sequence 26.

Reaction sequence 51:
1. 1,6-Anhydro-N-acetyl-beta-muramate <=> N-Acetylmuramic acid 6-phosphate. ATP + 1,6-Anhydro-N-acetyl-beta-muramate + H2O <=> ADP + N-Acetylmuramic acid 6-phosphate (R12755, EC 2.7.1.170). Catalysed by anhydro-N-acetylmuramic acid kinase: Rpic_0371.
2. N-Acetylmuramic acid 6-phosphate <=> N-Acetylmuramate. N-Acetylmuramic acid 6-phosphate + H2O <=> N-Acetylmuramate + Orthophosphate (R11785, EC 3.1.3.105). Catalysed by N-acetyl-D-muramate 6-phosphate phosphatase: Rpic_0767.
3. N-Acetylmuramate <=> N-Acetylmuramic acid alpha-1-phosphate. N-Acetylmuramate + ATP <=> N-Acetylmuramic acid alpha-1-phosphate + ADP (R11024, EC 2.7.1.221). Catalysed by N-acetylmuramate 1-kinase: Rpic_0390.
4. N-Acetylmuramic acid alpha-1-phosphate <=> UDP-N-acetylmuramate. N-Acetylmuramic acid alpha-1-phosphate + UTP <=> UDP-N-acetylmuramate + Diphosphate (R11025, EC 2.7.7.99). Catalysed by N-acetyl-alpha-D-muramate 1-phosphate uridylyltransferase: Rpic_0387.

Reaction sequence 52:
1. 3-Phospho-D-glycerate <=> 3-Phosphonooxypyruvate. 3-Phospho-D-glycerate + NAD+ <=> 3-Phosphonooxypyruvate + NADH + H+ (R01513, EC 1.1.1.95). Catalysed by D-3-phosphoglycerate dehydrogenase / 2-oxoglutarate reductase: Rpic_3740, Rpic_3984.
2. 3-Phosphonooxypyruvate <=> O-Phospho-L-serine. O-Phospho-L-serine + 2-Oxoglutarate <=> 3-Phosphonooxypyruvate + L-Glutamate (R04173, EC 2.6.1.52). Catalysed by phosphoserine aminotransferase: Rpic_0773.
3. O-Phospho-L-serine <=> L-Serine. O-Phospho-L-serine + H2O <=> L-Serine + Orthophosphate (R00582, EC 3.1.3.3). Catalysed by phosphoserine phosphatase: Rpic_1906.

Reaction sequence 53:
1. Chorismate <=> Prephenate (R01715, EC 5.4.99.5). Catalysed by chorismate mutase: Rpic_4860; chorismate mutase / prephenate dehydratase: Rpic_0774.
2. Prephenate <=> Phenylpyruvate. Prephenate <=> Phenylpyruvate + H2O + CO2 (R01373, EC 4.2.1.51, 4.2.1.91). Catalysed by cyclohexadienyl dehydratase: Rpic_2779; chorismate mutase / prephenate dehydratase: Rpic_0774.
3. Phenylpyruvate <=> L-Phenylalanine. L-Phenylalanine + 2-Oxoglutarate <=> Phenylpyruvate + L-Glutamate (R00694, EC 2.6.1.57, 2.6.1.9). Catalysed by histidinol-phosphate aminotransferase: Rpic_0775, Rpic_3228, Rpic_3368; aromatic-amino-acid transaminase: Rpic_0875.

Reaction sequence 54:
1. L-Glutamate <=> L-Glutamyl 5-phosphate. ATP + L-Glutamate <=> ADP + L-Glutamyl 5-phosphate (R00239, EC 2.7.2.11). Catalysed by glutamate 5-kinase: Rpic_3064.
2. L-Glutamyl 5-phosphate <=> L-Glutamate 5-semialdehyde. L-Glutamate 5-semialdehyde + Orthophosphate + NADP+ <=> L-Glutamyl 5-phosphate + NADPH + H+ (R03313, EC 1.2.1.41). Catalysed by glutamate-5-semialdehyde dehydrogenase: Rpic_2980.
3. L-Glutamate 5-semialdehyde <=> (S)-1-Pyrroline-5-carboxylate. L-Glutamate 5-semialdehyde <=> (S)-1-Pyrroline-5-carboxylate + H2O (R03314). Non-enzymatic.
4. (S)-1-Pyrroline-5-carboxylate <=> L-Proline. L-Proline + NADP+ <=> (S)-1-Pyrroline-5-carboxylate + NADPH + H+ (R01251, EC 1.5.1.2). Catalysed by pyrroline-5-carboxylate reductase: Rpic_2920.

Reaction sequence 55:
1. alpha-D-Glucose <=> alpha-D-Glucose 6-phosphate. Reaction R01786 (Rpic_4865), as in step 1 of reaction sequence 10.
2. alpha-D-Glucose 6-phosphate <=> D-Glucose 1-phosphate. D-Glucose 1-phosphate <=> alpha-D-Glucose 6-phosphate (R00959, EC 5.4.2.2). Catalysed by phosphomannomutase / phosphoglucomutase: Rpic_0641.
3. D-Glucose 1-phosphate <=> UDP-glucose. UTP + D-Glucose 1-phosphate <=> Diphosphate + UDP-glucose (R00289, EC 2.7.7.9). Catalysed by UTP--glucose-1-phosphate uridylyltransferase: Rpic_2442, Rpic_3786.

Reaction sequence 56:
1. Phosphatidate <=> CDP-diacylglycerol. CTP + Phosphatidate <=> Diphosphate + CDP-diacylglycerol (R01799, EC 2.7.7.41). Catalysed by phosphatidate cytidylyltransferase: Rpic_1283.
2. CDP-diacylglycerol <=> Phosphatidylserine. CDP-diacylglycerol + L-Serine <=> CMP + Phosphatidylserine (R01800, EC 2.7.8.8). Catalysed by CDP-diacylglycerol---serine O-phosphatidyltransferase: Rpic_2224.
3. Phosphatidylserine <=> Phosphatidylethanolamine. Phosphatidylserine <=> Phosphatidylethanolamine + CO2 (R02055, EC 4.1.1.65). Catalysed by phosphatidylserine decarboxylase: Rpic_2225.

Reaction sequence 57:
1. Carbamoyl phosphate + L-Ornithine <=> L-Citrulline. Carbamoyl phosphate + L-Ornithine <=> Orthophosphate + L-Citrulline (R01398, EC 2.1.3.3). Catalysed by ornithine carbamoyltransferase: Rpic_2830.
2. L-Citrulline + L-Aspartate <=> N-(L-Arginino)succinate. ATP + L-Citrulline + L-Aspartate <=> AMP + Diphosphate + N-(L-Arginino)succinate (R01954, EC 6.3.4.5). Catalysed by argininosuccinate synthase: Rpic_2829.
3. N-(L-Arginino)succinate <=> L-Arginine + Fumarate. N-(L-Arginino)succinate <=> Fumarate + L-Arginine (R01086, EC 4.3.2.1). Catalysed by argininosuccinate lyase: Rpic_2577.

Reaction sequence 58:
1. D-Fructose 6-phosphate <=> D-Mannose 6-phosphate. D-Mannose 6-phosphate <=> D-Fructose 6-phosphate (R00772, EC 5.3.1.8). Catalysed by mannose-1-phosphate guanylyltransferase / mannose-6-phosphate isomerase: Rpic_1164.
2. D-Mannose 6-phosphate <=> D-Mannose 1-phosphate (R01818, EC 5.4.2.8). Catalysed by phosphomannomutase / phosphoglucomutase: Rpic_0641.
3. D-Mannose 1-phosphate <=> GDP-mannose. GTP + D-Mannose 1-phosphate <=> Diphosphate + GDP-mannose (R00885, EC 2.7.7.13). Catalysed by mannose-1-phosphate guanylyltransferase / mannose-6-phosphate isomerase: Rpic_1164.

Reaction sequence 59:
1. GDP-mannose <=> GDP-4-dehydro-6-deoxy-D-mannose. GDP-mannose <=> GDP-4-dehydro-6-deoxy-D-mannose + H2O (R00888, EC 4.2.1.47). Catalysed by GDPmannose 4,6-dehydratase: Rpic_1158.
2. GDP-4-dehydro-6-deoxy-D-mannose <=> GDP-6-deoxy-D-talose. GDP-6-deoxy-D-talose + NAD+ <=> GDP-4-dehydro-6-deoxy-D-mannose + NADH + H+ (R03396, EC 1.1.1.135). Catalysed by GDP-6-deoxy-D-talose 4-dehydrogenase: Rpic_1157. Alternatively: GDP-6-deoxy-D-talose + NADP+ <=> GDP-4-dehydro-6-deoxy-D-mannose + NADPH + H+ (R03398, EC 1.1.1.135). Catalysed by GDP-6-deoxy-D-talose 4-dehydrogenase: Rpic_1157.

Reaction sequence 60 (genes listed for only part of it):
1. Putrescine <=> N-Acetylputrescine. Reaction R01156. No gene is listed for this step.
2. N-Acetylputrescine <=> N4-Acetylaminobutanal. N-Acetylputrescine + H2O + Oxygen <=> N4-Acetylaminobutanal + Ammonia + Hydrogen peroxide (R04025, EC 1.4.3.4). Catalysed by monoamine oxidase: Rpic_4331.
3. N4-Acetylaminobutanal <=> 4-Acetamidobutanoate. N4-Acetylaminobutanal + NAD+ + H2O <=> 4-Acetamidobutanoate + NADH + H+ (R05050, EC 1.2.1.3). Catalysed by aldehyde dehydrogenase (NAD+): Rpic_1338, Rpic_2566.
4. 4-Acetamidobutanoate <=> 4-Aminobutanoate. Reaction R01987. No gene is listed for this step.

Reaction sequence 61:
1. L-Glutamate <=> gamma-L-Glutamyl-L-cysteine. ATP + L-Glutamate + L-Cysteine <=> ADP + Orthophosphate + gamma-L-Glutamyl-L-cysteine (R00894, EC 6.3.2.2). Catalysed by glutamate---cysteine ligase: Rpic_0200; glutamate---cysteine ligase / carboxylate-amine ligase: Rpic_3493.
2. gamma-L-Glutamyl-L-cysteine <=> Glutathione. ATP + gamma-L-Glutamyl-L-cysteine + Glycine <=> ADP + Orthophosphate + Glutathione (R00497, EC 6.3.2.3). Catalysed by glutathione synthase: Rpic_0201.

Reaction sequence 62:
1. Benzene <=> Phenol. Benzene + Oxygen + NADH + H+ <=> Phenol + NAD+ + H2O (R10042, EC 1.14.13.244). Catalysed by phenol/toluene 2-monooxygenase (NADH) P3/A3: Rpic_4628; phenol/toluene 2-monooxygenase (NADH) P1/A1: Rpic_4630; phenol/toluene 2-monooxygenase (NADH) P2/A2: Rpic_4629; phenol/toluene 2-monooxygenase (NADH) P4/A4: Rpic_4627; phenol/toluene 2-monooxygenase (NADH) P5/A5: Rpic_4626; phenol/toluene 2-monooxygenase (NADH) P0/A0: Rpic_4631.
2. Phenol <=> Catechol. Phenol + Oxygen + NADH + H+ <=> Catechol + NAD+ + H2O (R10043, EC 1.14.13.244). Catalysed by phenol/toluene 2-monooxygenase (NADH) P3/A3: Rpic_4628; phenol/toluene 2-monooxygenase (NADH) P1/A1: Rpic_4630; phenol/toluene 2-monooxygenase (NADH) P2/A2: Rpic_4629; phenol/toluene 2-monooxygenase (NADH) P4/A4: Rpic_4627; phenol/toluene 2-monooxygenase (NADH) P5/A5: Rpic_4626; phenol/toluene 2-monooxygenase (NADH) P0/A0: Rpic_4631.

Reaction sequence 63:
1. Acetyl-CoA <=> Acetyl phosphate. Acetyl-CoA + Orthophosphate <=> CoA + Acetyl phosphate (R00230, EC 2.3.1.8). Catalysed by phosphate acetyltransferase: Rpic_4316.
2. Acetyl phosphate <=> Acetate. ATP + Acetate <=> ADP + Acetyl phosphate (R00315, EC 2.7.2.1). Catalysed by acetate kinase: Rpic_4317.

Reaction sequence 64:
1. L-Proline <=> (S)-1-Pyrroline-5-carboxylate. L-Proline + Quinone <=> (S)-1-Pyrroline-5-carboxylate + Hydroquinone (R01253, EC 1.5.5.2). Catalysed by RHH-type transcriptional regulator, proline utilization regulon repressor / proline dehydrogenase / delta 1-pyrroline-5-carboxylate dehydrogenase: Rpic_3496.
2. (S)-1-Pyrroline-5-carboxylate <=> L-Glutamate 5-semialdehyde. L-Glutamate 5-semialdehyde <=> (S)-1-Pyrroline-5-carboxylate + H2O (R03314). Non-enzymatic.
3. L-Glutamate 5-semialdehyde <=> L-Glutamate. L-Glutamate 5-semialdehyde + NADP+ + H2O <=> L-Glutamate + NADPH + H+ (R13148, EC 1.2.1.88). Catalysed by RHH-type transcriptional regulator, proline utilization regulon repressor / proline dehydrogenase / delta 1-pyrroline-5-carboxylate dehydrogenase: Rpic_3496.

Reaction sequence 65 (genes listed for only part of it):
1. beta-D-Glucose 6-phosphate <=> D-Glucono-1,5-lactone 6-phosphate. Reaction R02736 (Rpic_4867), as in step 1 of reaction sequence 42. Alternatively: beta-D-Glucose 6-phosphate + NAD+ <=> D-Glucono-1,5-lactone 6-phosphate + NADH + H+ (R10907, EC 1.1.1.363). Catalysed by glucose-6-phosphate 1-dehydrogenase: Rpic_4867.
2. D-Glucono-1,5-lactone 6-phosphate <=> 6-Phospho-D-gluconate. Reaction R02035 (Rpic_4866, Rpic_3701), as in step 2 of reaction sequence 42.
3. 6-Phospho-D-gluconate <=> D-Ribulose 5-phosphate. Reaction R01528 or R10221. No gene is listed for this step.
4. D-Ribulose 5-phosphate <=> D-Xylulose 5-phosphate. Reaction R01529 (Rpic_3121), as in step 4 of reaction sequence 33.
5. From the product of step 3: D-Ribulose 5-phosphate <=> D-Ribose 5-phosphate. Reaction R01056 (Rpic_1076), as in step 5 of reaction sequence 33.
6. D-Ribose 5-phosphate + D-Xylulose 5-phosphate <=> Sedoheptulose 7-phosphate + D-Glyceraldehyde 3-phosphate. Reaction R01641 (Rpic_2989), as in step 3 of reaction sequence 33.
7. Sedoheptulose 7-phosphate + D-Glyceraldehyde 3-phosphate <=> D-Erythrose 4-phosphate + D-Fructose 6-phosphate. Reaction R08575 (Rpic_1075), as in step 2 of reaction sequence 33.
8. D-Erythrose 4-phosphate + D-Xylulose 5-phosphate <=> D-Fructose 6-phosphate + D-Glyceraldehyde 3-phosphate. Reaction R01067 (Rpic_2989), as in step 1 of reaction sequence 33.
9. D-Fructose 6-phosphate <=> alpha-D-Glucose 6-phosphate. Reaction R13199 (Rpic_1861), as in step 2 of reaction sequence 10.
10. alpha-D-Glucose 6-phosphate <=> beta-D-Glucose 6-phosphate (R02739, EC 5.3.1.9). Catalysed by glucose-6-phosphate isomerase: Rpic_1861.

Reaction sequence 66 (genes listed for only part of it):
1. UDP-N-acetyl-alpha-D-glucosamine <=> UDP-3-O-(3-hydroxytetradecanoyl)-N-acetylglucosamine. (3R)-3-Hydroxytetradecanoyl-[acyl-carrier protein] + UDP-N-acetyl-alpha-D-glucosamine <=> Acyl-carrier protein + UDP-3-O-(3-hydroxytetradecanoyl)-N-acetylglucosamine (R04567, EC 2.3.1.129). Catalysed by UDP-N-acetylglucosamine acyltransferase: Rpic_1290.
2. UDP-3-O-(3-hydroxytetradecanoyl)-N-acetylglucosamine <=> UDP-3-O-(3-hydroxytetradecanoyl)-D-glucosamine. UDP-3-O-(3-hydroxytetradecanoyl)-N-acetylglucosamine + H2O <=> UDP-3-O-(3-hydroxytetradecanoyl)-D-glucosamine + Acetate (R04587, EC 3.5.1.108). Catalysed by UDP-3-O-[3-hydroxymyristoyl] N-acetylglucosamine deacetylase: Rpic_1145, Rpic_3082.
3. UDP-3-O-(3-hydroxytetradecanoyl)-D-glucosamine <=> UDP-2,3-bis(3-hydroxytetradecanoyl)glucosamine. UDP-3-O-(3-hydroxytetradecanoyl)-D-glucosamine + (3R)-3-Hydroxytetradecanoyl-[acyl-carrier protein] <=> UDP-2,3-bis(3-hydroxytetradecanoyl)glucosamine + Acyl-carrier protein (R04550, EC 2.3.1.191). Catalysed by UDP-3-O-[3-hydroxymyristoyl] glucosamine N-acyltransferase: Rpic_1288.
4. UDP-2,3-bis(3-hydroxytetradecanoyl)glucosamine <=> Lipid X. UDP-2,3-bis(3-hydroxytetradecanoyl)glucosamine + H2O <=> UMP + Lipid X (R04549, EC 3.6.1.54). Catalysed by UDP-2,3-diacylglucosamine hydrolase: Rpic_1004.
5. UDP-2,3-bis(3-hydroxytetradecanoyl)glucosamine + Lipid X <=> Lipid A disaccharide. UDP-2,3-bis(3-hydroxytetradecanoyl)glucosamine + Lipid X <=> UDP + Lipid A disaccharide (R04606, EC 2.4.1.182). Catalysed by lipid-A-disaccharide synthase: Rpic_1291.
6. Lipid A disaccharide <=> 2,3,2'3'-Tetrakis(3-hydroxytetradecanoyl)-D-glucosaminyl-1,6-beta-D-glucosamine 1,4'-bisphosphate. ATP + Lipid A disaccharide <=> ADP + 2,3,2'3'-Tetrakis(3-hydroxytetradecanoyl)-D-glucosaminyl-1,6-beta-D-glucosamine 1,4'-bisphosphate (R04657, EC 2.7.1.130). Catalysed by tetraacyldisaccharide 4'-kinase: Rpic_2807.
7. 2,3,2'3'-Tetrakis(3-hydroxytetradecanoyl)-D-glucosaminyl-1,6-beta-D-glucosamine 1,4'-bisphosphate <=> 3-Deoxy-D-manno-octulosonyl-lipid IV(A). 2,3,2'3'-Tetrakis(3-hydroxytetradecanoyl)-D-glucosaminyl-1,6-beta-D-glucosamine 1,4'-bisphosphate + CMP-3-deoxy-D-manno-octulosonate <=> 3-Deoxy-D-manno-octulosonyl-lipid IV(A) + CMP (R04658, EC 2.4.99.12). Catalysed by 3-deoxy-D-manno-octulosonic-acid transferase: Rpic_0643.
8. 3-Deoxy-D-manno-octulosonyl-lipid IV(A) <=> KDO2-lipid IVA. 3-Deoxy-D-manno-octulosonyl-lipid IV(A) + CMP-3-deoxy-D-manno-octulosonate <=> KDO2-lipid IVA + CMP (R05074, EC 2.4.99.13). Catalysed by 3-deoxy-D-manno-octulosonic-acid transferase: Rpic_0643.
9. KDO2-lipid IVA <=> Lauroyl-KDO2-lipid IV(A). Dodecanoyl-[acyl-carrier protein] + KDO2-lipid IVA <=> Lauroyl-KDO2-lipid IV(A) + Acyl-carrier protein (R05146, EC 2.3.1.241). Catalysed by Kdo2-lipid IVA lauroyltransferase/acyltransferase: Rpic_0037, Rpic_0038.
10. Lauroyl-KDO2-lipid IV(A) <=> KDO2-lipid A. Reaction R05075. No gene is listed for this step.

Reaction sequence 67 (genes listed for only part of it):
1. L-Aspartate <=> 4-Phospho-L-aspartate. Reaction R00480 (Rpic_1012), as in step 1 of reaction sequence 11.
2. 4-Phospho-L-aspartate <=> L-Aspartate 4-semialdehyde. Reaction R02291 (Rpic_2141), as in step 2 of reaction sequence 11.
3. L-Aspartate 4-semialdehyde <=> L-Homoserine. Reaction R01773 (Rpic_1202), as in step 3 of reaction sequence 25. Alternatively: Reaction R01775 (Rpic_1202), as in step 3 of reaction sequence 25.
4. L-Homoserine <=> O-Succinyl-L-homoserine. Succinyl-CoA + L-Homoserine <=> CoA + O-Succinyl-L-homoserine (R01777, EC 2.3.1.46). Catalysed by homoserine O-acetyltransferase/O-succinyltransferase: Rpic_3723.
5. O-Succinyl-L-homoserine <=> L-Cystathionine. Reaction R03260. No gene is listed for this step.
6. From the product of step 3: L-Homoserine <=> O-Phospho-L-homoserine. Reaction R01771 (Rpic_2438), as in step 4 of reaction sequence 25.
7. O-Phospho-L-homoserine <=> L-Cystathionine. Reaction R13363. No gene is listed for this step.
8. L-Cystathionine <=> L-Homocysteine. L-Cystathionine + H2O <=> L-Homocysteine + Ammonia + Pyruvate (R01286, EC 4.4.1.13). Catalysed by cysteine-S-conjugate beta-lyase: Rpic_1908.
9. L-Homocysteine <=> L-Methionine. 5-Methyltetrahydrofolate + L-Homocysteine <=> Tetrahydrofolate + L-Methionine (R00946, EC 2.1.1.13). Catalysed by 5-methyltetrahydrofolate--homocysteine methyltransferase: Rpic_0147, Rpic_0149. Alternatively: 5-Methyltetrahydropteroyltri-L-glutamate + L-Homocysteine <=> Tetrahydropteroyltri-L-glutamate + L-Methionine (R04405, EC 2.1.1.14). Catalysed by 5-methyltetrahydropteroyltriglutamate--homocysteine methyltransferase: Rpic_4542.

Reaction sequence 68 (genes listed for only part of it):
1. Acetyl-CoA <=> Pyruvate. Reaction R01196 or R10866. No gene is listed for this step.
2. Pyruvate <=> Phosphoenolpyruvate. ATP + Pyruvate + H2O <=> AMP + Phosphoenolpyruvate + Orthophosphate (R00199, EC 2.7.9.2). Catalysed by pyruvate, water dikinase: Rpic_1298, Rpic_4390.
3. Phosphoenolpyruvate <=> Oxaloacetate. Orthophosphate + Oxaloacetate <=> H2O + Phosphoenolpyruvate + CO2 (R00345, EC 4.1.1.31). Catalysed by phosphoenolpyruvate carboxylase: Rpic_2572.
4. Oxaloacetate <=> (S)-Malate. Reaction R00342 (Rpic_2153), as in step 10 of reaction sequence 5.
5. (S)-Malate <=> Fumarate. Reaction R01082 (Rpic_2102, Rpic_4127), as in step 9 of reaction sequence 5.
6. Fumarate <=> Succinate. Reaction R02164 (Rpic_2149, Rpic_4358, Rpic_2148, Rpic_2513, Rpic_4359, Rpic_2151, Rpic_4356, Rpic_2150, Rpic_4357), as in step 8 of reaction sequence 5.
7. Succinate <=> Succinyl-CoA. Reaction R00405 (Rpic_0475, Rpic_0474), as in step 7 of reaction sequence 5.
8. Succinyl-CoA <=> 2-Oxoglutarate. Reaction R01197. No gene is listed for this step.
9. 2-Oxoglutarate <=> Isocitrate. Reaction R00267 (Rpic_2752), as in step 3 of reaction sequence 5.
10. Isocitrate <=> cis-Aconitate. Reaction R01900 (Rpic_2158, Rpic_4479, Rpic_4553), as in step 2 of reaction sequence 5.
11. cis-Aconitate <=> Citrate. Reaction R01325 (Rpic_2158, Rpic_4479, Rpic_4553), as in step 2 of reaction sequence 5.
12. Citrate <=> (3S)-Citryl-CoA. Reaction R01322. No gene is listed for this step.
13. (3S)-Citryl-CoA <=> Oxaloacetate + Acetyl-CoA. Reaction R00354. No gene is listed for this step.

Reaction sequence 69 (genes listed for only part of it):
1. Malonyl-[acyl-carrier protein] <=> Malonyl-[acp] methyl ester. S-Adenosyl-L-methionine + Malonyl-[acyl-carrier protein] <=> S-Adenosyl-L-homocysteine + Malonyl-[acp] methyl ester (R09543, EC 2.1.1.197). Catalysed by malonyl-CoA O-methyltransferase: Rpic_0216.
2. Malonyl-[acp] methyl ester <=> 3-Ketoglutaryl-[acp] methyl ester. Malonyl-[acp] methyl ester + Malonyl-[acyl-carrier protein] <=> 3-Ketoglutaryl-[acp] methyl ester + CO2 + Acyl-carrier protein (R10115, EC 2.3.1.179, 2.3.1.41). Catalysed by 3-oxoacyl-[acyl-carrier-protein] synthase I: Rpic_0303, Rpic_4771, Rpic_4775; 3-oxoacyl-[acyl-carrier-protein] synthase II: Rpic_0919, Rpic_4774.
3. 3-Ketoglutaryl-[acp] methyl ester <=> 3-Hydroxyglutaryl-[acp] methyl ester. 3-Ketoglutaryl-[acp] methyl ester + NADPH + H+ <=> 3-Hydroxyglutaryl-[acp] methyl ester + NADP+ (R10116, EC 1.1.1.100). Catalysed by 3-oxoacyl-[acyl-carrier protein] reductase: Rpic_0416, Rpic_0917, Rpic_1138, Rpic_2383, Rpic_2567, Rpic_3842, Rpic_4773, Rpic_4824.
4. 3-Hydroxyglutaryl-[acp] methyl ester <=> Enoylglutaryl-[acp] methyl ester. 3-Hydroxyglutaryl-[acp] methyl ester <=> Enoylglutaryl-[acp] methyl ester + H2O (R10117, EC 4.2.1.59). Catalysed by 3-hydroxyacyl-[acyl-carrier-protein] dehydratase: Rpic_1289.
5. Enoylglutaryl-[acp] methyl ester <=> Glutaryl-[acp] methyl ester. Enoylglutaryl-[acp] methyl ester + NADPH + H+ <=> Glutaryl-[acp] methyl ester + NADP+ (R10118, EC 1.3.1.10). Catalysed by enoyl-[acyl-carrier protein] reductase I: Rpic_1013.
6. Glutaryl-[acp] methyl ester <=> 3-Ketopimeloyl-[acp] methyl ester. Glutaryl-[acp] methyl ester + Malonyl-[acyl-carrier protein] <=> 3-Ketopimeloyl-[acp] methyl ester + CO2 + Acyl-carrier protein (R10119, EC 2.3.1.179, 2.3.1.41). Catalysed by 3-oxoacyl-[acyl-carrier-protein] synthase I: Rpic_0303, Rpic_4771, Rpic_4775; 3-oxoacyl-[acyl-carrier-protein] synthase II: Rpic_0919, Rpic_4774.
7. 3-Ketopimeloyl-[acp] methyl ester <=> 3-Hydroxypimeloyl-[acp] methyl ester. 3-Ketopimeloyl-[acp] methyl ester + NADPH + H+ <=> 3-Hydroxypimeloyl-[acp] methyl ester + NADP+ (R10120, EC 1.1.1.100). Catalysed by 3-oxoacyl-[acyl-carrier protein] reductase: Rpic_0416, Rpic_0917, Rpic_1138, Rpic_2383, Rpic_2567, Rpic_3842, Rpic_4773, Rpic_4824.
8. 3-Hydroxypimeloyl-[acp] methyl ester <=> Enoylpimeloyl-[acp] methyl ester. 3-Hydroxypimeloyl-[acp] methyl ester <=> Enoylpimeloyl-[acp] methyl ester + H2O (R10121, EC 4.2.1.59). Catalysed by 3-hydroxyacyl-[acyl-carrier-protein] dehydratase: Rpic_1289.
9. Enoylpimeloyl-[acp] methyl ester <=> Pimeloyl-[acyl-carrier protein] methyl ester. Enoylpimeloyl-[acp] methyl ester + NADPH + H+ <=> Pimeloyl-[acyl-carrier protein] methyl ester + NADP+ (R10122, EC 1.3.1.10). Catalysed by enoyl-[acyl-carrier protein] reductase I: Rpic_1013.
10. Pimeloyl-[acyl-carrier protein] methyl ester <=> Pimeloyl-[acyl-carrier protein]. Reaction R09725. No gene is listed for this step.

Reaction sequence 70 (genes listed for only part of it):
1. GTP <=> 2,5-Diamino-6-(5-phospho-D-ribosylamino)pyrimidin-4(3H)-one. GTP + 4 H2O <=> Formate + 2,5-Diamino-6-(5-phospho-D-ribosylamino)pyrimidin-4(3H)-one + 2 Orthophosphate (R00425, EC 3.5.4.25). Catalysed by 3,4-dihydroxy 2-butanone 4-phosphate synthase / GTP cyclohydrolase II: Rpic_0662.
2. 2,5-Diamino-6-(5-phospho-D-ribosylamino)pyrimidin-4(3H)-one <=> 5-Amino-6-(5'-phosphoribosylamino)uracil. 2,5-Diamino-6-(5-phospho-D-ribosylamino)pyrimidin-4(3H)-one + H2O <=> 5-Amino-6-(5'-phosphoribosylamino)uracil + Ammonia (R03459, EC 3.5.4.26). Catalysed by diaminohydroxyphosphoribosylaminopyrimidine deaminase / 5-amino-6-(5-phosphoribosylamino)uracil reductase: Rpic_0664.
3. 5-Amino-6-(5'-phosphoribosylamino)uracil <=> 5-Amino-6-(5'-phospho-D-ribitylamino)uracil. 5-Amino-6-(5'-phospho-D-ribitylamino)uracil + NADP+ <=> 5-Amino-6-(5'-phosphoribosylamino)uracil + NADPH + H+ (R03458, EC 1.1.1.193). Catalysed by diaminohydroxyphosphoribosylaminopyrimidine deaminase / 5-amino-6-(5-phosphoribosylamino)uracil reductase: Rpic_0664.
4. 5-Amino-6-(5'-phospho-D-ribitylamino)uracil <=> 5-Amino-6-(1-D-ribitylamino)uracil. Reaction R07280. No gene is listed for this step.
5. New starting compound: D-Ribulose 5-phosphate <=> L-3,4-Dihydroxybutan-2-one 4-phosphate. D-Ribulose 5-phosphate <=> L-3,4-Dihydroxybutan-2-one 4-phosphate + Formate (R07281, EC 4.1.99.12). Catalysed by 3,4-dihydroxy 2-butanone 4-phosphate synthase: Rpic_4191; 3,4-dihydroxy 2-butanone 4-phosphate synthase / GTP cyclohydrolase II: Rpic_0662.
6. 5-Amino-6-(1-D-ribitylamino)uracil + L-3,4-Dihydroxybutan-2-one 4-phosphate <=> 6,7-Dimethyl-8-(D-ribityl)lumazine. 5-Amino-6-(1-D-ribitylamino)uracil + L-3,4-Dihydroxybutan-2-one 4-phosphate <=> 6,7-Dimethyl-8-(D-ribityl)lumazine + 2 H2O + Orthophosphate (R04457, EC 2.5.1.78). Catalysed by 6,7-dimethyl-8-ribityllumazine synthase: Rpic_0661.
7. 6,7-Dimethyl-8-(D-ribityl)lumazine <=> Riboflavin. 2 6,7-Dimethyl-8-(D-ribityl)lumazine <=> Riboflavin + 5-Amino-6-(1-D-ribitylamino)uracil (R00066, EC 2.5.1.9). Catalysed by riboflavin synthase: Rpic_0663.
8. Riboflavin <=> FMN. ATP + Riboflavin <=> ADP + FMN (R00549, EC 2.7.1.26). Catalysed by riboflavin kinase / FMN adenylyltransferase: Rpic_2725.
9. FMN <=> FAD. ATP + FMN <=> Diphosphate + FAD (R00161, EC 2.7.7.2). Catalysed by riboflavin kinase / FMN adenylyltransferase: Rpic_2725.

Reaction sequence 71 (genes listed for only part of it):
1. Chorismate <=> 4-Hydroxybenzoate. Reaction R01302 (Rpic_3024), as in step 1 of reaction sequence 16.
2. 4-Hydroxybenzoate + all-trans-Polyprenyl diphosphate <=> 4-Hydroxy-3-polyprenylbenzoate. Reaction R05000 (Rpic_2921), as in step 2 of reaction sequence 16.
3. 4-Hydroxy-3-polyprenylbenzoate <=> 2-Polyprenylphenol. Reaction R04985 (Rpic_0657, Rpic_3151), as in step 3 of reaction sequence 16.
4. 2-Polyprenylphenol <=> 2-Polyprenyl-6-hydroxyphenol. Reaction R08768. No gene is listed for this step.
5. 2-Polyprenyl-6-hydroxyphenol <=> 2-Polyprenyl-6-methoxyphenol. Reaction R08769 (Rpic_0768), as in step 5 of reaction sequence 16.
6. 2-Polyprenyl-6-methoxyphenol <=> 2-Methoxy-6-all-trans-polyprenyl-1,4-benzoquinol. 2-Polyprenyl-6-methoxyphenol + Oxygen <=> 2-Methoxy-6-all-trans-polyprenyl-1,4-benzoquinol + H2O (R12658, EC 1.14.13.-). Catalysed by 2-octaprenyl-6-methoxyphenol hydroxylase: Rpic_0384.
7. 2-Methoxy-6-all-trans-polyprenyl-1,4-benzoquinol <=> 5-Methoxy-2-methyl-3-(all-trans-polyprenyl)benzene-1,4-diol. Reaction R09737 (Rpic_0333), as in step 7 of reaction sequence 16.

The pathway described above: Metabolic pathways - Ralstonia pickettii 12J
KEGG pathway rpi01100
